Pyrimidine metabolism - Legionella pneumophila subsp. pneumophila Lorraine (serogroup 1)
KEGG pathway lpo00240
Organism: Legionella pneumophila subsp. pneumophila Lorraine (serogroup 1) (Prokaryotes > Bacteria > other Gammaproteobacteria > Legionella)
Projected from a reference pathway through KEGG orthologs, so not all of it need apply to this organism.
Class: Metabolism > Nucleotide metabolism

Pyrimidine deoxyribonucleotide biosynthesis, UDP => dTTP (module M00938, complete in this genome):
Step 1: UDP => dUDP. dUDP + Thioredoxin disulfide + H2O <=> Thioredoxin + UDP (R02018, EC 1.17.4.1). Catalysed by ribonucleoside-diphosphate reductase alpha chain: rir (LPO_1819); ribonucleoside-diphosphate reductase beta chain: rir2 (LPO_1820).
Step 2: dUDP <=> dUTP. ATP + dUDP <=> ADP + dUTP (R02331, EC 2.7.4.6). Catalysed by nucleoside-diphosphate kinase: ndk (LPO_1562).
Step 3: dUTP => dUMP. dUTP + H2O <=> dUMP + Diphosphate (R02100, EC 3.6.1.23). Catalysed by dUTP diphosphatase: dut (LPO_2676).
Step 4: dUMP => dTMP. dUMP + 5,10-Methylenetetrahydrofolate <=> Dihydrofolate + dTMP (R02101, EC 2.1.1.45). Catalysed by thymidylate synthase: thyA (LPO_3173).
Step 5: dTMP => dTDP. ATP + dTMP <=> ADP + dTDP (R02094, EC 2.7.4.9). Catalysed by dTMP kinase: tmk (LPO_1395).
Step 6: dTDP <=> dTTP. ATP + dTDP <=> ADP + dTTP (R02093, EC 2.7.4.6). Catalysed by nucleoside-diphosphate kinase: ndk.

Pyrimidine ribonucleotide biosynthesis, UMP => UDP/UTP,CDP/CTP (module M00052, complete in this genome):
Step 1: UMP <=> UDP. ATP + UMP <=> ADP + UDP (R00158, EC 2.7.4.22). Catalysed by uridylate kinase: pyrH (LPO_1746).
Step 2: UDP <=> UTP. ATP + UDP <=> ADP + UTP (R00156, EC 2.7.4.6). Catalysed by nucleoside-diphosphate kinase: ndk.
Step 3: UTP => CTP. ATP + UTP + Ammonia <=> ADP + Orthophosphate + CTP (R00571, EC 6.3.4.2). Catalysed by CTP synthase: pyrG (LPO_1197). Alternatively: ATP + UTP + L-Glutamine + H2O <=> ADP + Orthophosphate + CTP + L-Glutamate (R00573, EC 6.3.4.2). Catalysed by CTP synthase: pyrG.
Step 4: CTP <=> CDP. ATP + CDP <=> ADP + CTP (R00570, EC 2.7.4.6). Catalysed by nucleoside-diphosphate kinase: ndk.

Deoxyribonucleotide biosynthesis, ADP/GDP/CDP/UDP => dATP/dGTP/dCTP/dUTP (module M00053, complete in this genome):
Step 1: ADP => dADP. dADP + Thioredoxin disulfide + H2O <=> Thioredoxin + ADP (R02017, EC 1.17.4.1). Catalysed by ribonucleoside-diphosphate reductase alpha chain: rir; ribonucleoside-diphosphate reductase beta chain: rir2.
Step 2: dADP => dATP. ATP + dADP <=> ADP + dATP (R01137, EC 2.7.4.6). Catalysed by nucleoside-diphosphate kinase: ndk.
Step 3: New starting compound: GDP => dGDP. dGDP + Thioredoxin disulfide + H2O <=> GDP + Thioredoxin (R02019, EC 1.17.4.1). Catalysed by ribonucleoside-diphosphate reductase alpha chain: rir; ribonucleoside-diphosphate reductase beta chain: rir2.
Step 4: dGDP => dGTP. ATP + dGDP <=> ADP + dGTP (R01857, EC 2.7.4.6). Catalysed by nucleoside-diphosphate kinase: ndk.
Step 5: New starting compound: CDP => dCDP. dCDP + Thioredoxin disulfide + H2O <=> Thioredoxin + CDP (R02024, EC 1.17.4.1). Catalysed by ribonucleoside-diphosphate reductase alpha chain: rir; ribonucleoside-diphosphate reductase beta chain: rir2.
Step 6: dCDP <=> dCTP. ATP + dCDP <=> ADP + dCTP (R02326, EC 2.7.4.6). Catalysed by nucleoside-diphosphate kinase: ndk.
Step 7: New starting compound: UDP => dUDP. Reaction R02018 (rir, rir2), as in step 1 of module M00938.
Step 8: dUDP <=> dUTP. Reaction R02331 (ndk), as in step 2 of module M00938.

De novo pyrimidine biosynthesis, glutamine (+ PRPP) => UMP (module M00051, partly present):
Step 1: L-Glutamine => Carbamoyl phosphate. 2 ATP + L-Glutamine + HCO3- + H2O <=> 2 ADP + Orthophosphate + L-Glutamate + Carbamoyl phosphate (R00575, EC 6.3.5.5). Catalysed by carbamoyl-phosphate synthase large subunit: carB (LPO_2901); carbamoyl-phosphate synthase small subunit: carA (LPO_2123).
Step 2: Carbamoyl phosphate => N-Carbamoyl-L-aspartate. Carbamoyl phosphate + L-Aspartate <=> Orthophosphate + N-Carbamoyl-L-aspartate (R01397, EC 2.1.3.2). Catalysed by aspartate carbamoyltransferase catalytic subunit: pyrB (LPO_0659).
Step 3: N-Carbamoyl-L-aspartate <=> (S)-Dihydroorotate. (S)-Dihydroorotate + H2O <=> N-Carbamoyl-L-aspartate (R01993, EC 3.5.2.3). Catalysed by dihydroorotase: pyrC (LPO_3298).
Step 4: (S)-Dihydroorotate <=> Orotate. (S)-Dihydroorotate + Quinone <=> Orotate + Hydroquinone (R01868, EC 1.3.5.2). Catalysed by dihydroorotate dehydrogenase: pyrD (LPO_1875).
Step 5: Orotate + 5-Phospho-alpha-D-ribose 1-diphosphate <=> Orotidine 5'-phosphate. Orotidine 5'-phosphate + Diphosphate <=> Orotate + 5-Phospho-alpha-D-ribose 1-diphosphate (R01870, EC 2.4.2.10). Catalysed by orotate phosphoribosyltransferase: pyrE (LPO_1220).
Step 6: Orotidine 5'-phosphate => UMP. Orotidine 5'-phosphate <=> UMP + CO2 (R00965, EC 4.1.1.23). Catalysed by orotidine-5'-phosphate decarboxylase: pyrF (LPO_1422).

Further reactions:
* 3-Oxopropanoate => 3-Hydroxypropanoate. 3-Hydroxypropanoate + NADP+ <=> 3-Oxopropanoate + NADPH + H+ (R09289, EC 1.1.1.-). Catalysed by 3-hydroxy acid dehydrogenase / malonic semialdehyde reductase: ydfG (LPO_0342).
* Uracil => UMP. UMP + Diphosphate <=> Uracil + 5-Phospho-alpha-D-ribose 1-diphosphate (R00966, EC 2.4.2.9). Catalysed by uracil phosphoribosyltransferase: upp (LPO_2315).
* UMP => Uridine. UMP + H2O <=> Uridine + Orthophosphate (R00963, EC 3.1.3.5). Catalysed by 5'-nucleotidase: LPO_2956; 5'/3'-nucleotidase: surE (LPO_1267).
* Uridine => UMP. ATP + Uridine <=> ADP + UMP (R00964, EC 2.7.1.48). Catalysed by uridine kinase: udk (LPO_1919), LPO_1180.
* Uracil <=> Pseudouridine 5'-phosphate. Uracil + D-Ribose 5-phosphate <=> Pseudouridine 5'-phosphate + H2O (R01055, EC 4.2.1.70). Catalysed by pseudouridylate synthase: indA (LPO_2004).
* Uridine => UMP. UTP + Uridine <=> UDP + UMP (R00967). Catalysed by uridine kinase: udk, LPO_1180.
* Uridine => UMP. GTP + Uridine <=> GDP + UMP (R00968, EC 2.7.1.48). Catalysed by uridine kinase: udk, LPO_1180.
* Uridine => UMP. ITP + Uridine <=> IDP + UMP (R00970). Catalysed by uridine kinase: udk, LPO_1180.
* Uridine <=> Uracil. Uridine + Orthophosphate <=> Uracil + alpha-D-Ribose 1-phosphate (R01876, EC 2.4.2.3). Catalysed by uridine phosphorylase: LPO_1413.
* Uridine => UMP. dGTP + Uridine <=> dGDP + UMP (R01880). Catalysed by uridine kinase: udk, LPO_1180.
* Uridine => UMP. dTTP + Uridine <=> dTDP + UMP (R02097). Catalysed by uridine kinase: udk, LPO_1180.
* Uridine => UMP. dCTP + Uridine <=> dCDP + UMP (R02327). Catalysed by uridine kinase: udk, LPO_1180.
* Uridine => UMP. dUTP + Uridine <=> dUDP + UMP (R02332). Catalysed by uridine kinase: udk, LPO_1180.
* dUMP => dUDP. ATP + dUMP <=> ADP + dUDP (R02098, EC 2.7.4.9). Catalysed by dTMP kinase: tmk.
* dUMP => Deoxyuridine. dUMP + H2O <=> Deoxyuridine + Orthophosphate (R02102, EC 3.1.3.5). Catalysed by 5'-nucleotidase: LPO_2956; 5'/3'-nucleotidase: surE.
* Deoxyuridine => dUMP. ATP + Deoxyuridine <=> ADP + dUMP (R02099, EC 2.7.1.21). Catalysed by thymidine kinase: tdk (LPO_0714).
* Deoxyuridine <=> Uracil. Deoxyuridine + Orthophosphate <=> Uracil + 2-Deoxy-D-ribose 1-phosphate (R02484, EC 2.4.2.3, 2.4.2.4). Catalysed by uridine phosphorylase: LPO_1413; thymidine phosphorylase: LPO_2808.
* dTMP => Thymidine. dTMP + H2O <=> Thymidine + Orthophosphate (R01569, EC 3.1.3.5). Catalysed by 5'-nucleotidase: LPO_2956; 5'/3'-nucleotidase: surE.
* Thymidine => dTMP. ATP + Thymidine <=> ADP + dTMP (R01567, EC 2.7.1.21). Catalysed by thymidine kinase: tdk.
* Thymidine <=> Thymine + 2-Deoxy-D-ribose 1-phosphate. Thymidine + Orthophosphate <=> Thymine + 2-Deoxy-D-ribose 1-phosphate (R01570, EC 2.4.2.4). Catalysed by thymidine phosphorylase: LPO_2808.
* dTTP => dTMP. dTTP + H2O <=> dTMP + Diphosphate (R11323, EC 3.6.1.-). Catalysed by nucleoside triphosphate pyrophosphatase: LPO_2139.
* UTP => UMP. UTP + H2O <=> UMP + Diphosphate (R00662, EC 3.6.1.-). Catalysed by nucleoside triphosphate pyrophosphatase: LPO_2139.
* CTP => CMP. CTP + H2O <=> CMP + Diphosphate (R00515, EC 3.6.1.-). Catalysed by nucleoside triphosphate pyrophosphatase: LPO_2139.
* Cytidine => CMP. ATP + Cytidine <=> ADP + CMP (R00513, EC 2.7.1.48). Catalysed by uridine kinase: udk, LPO_1180.
* CMP => Cytidine. CMP + H2O <=> Cytidine + Orthophosphate (R00511, EC 3.1.3.5). Catalysed by 5'-nucleotidase: LPO_2956; 5'/3'-nucleotidase: surE.
* Cytidine => CMP. UTP + Cytidine <=> UDP + CMP (R00516). Catalysed by uridine kinase: udk, LPO_1180.
* CMP <=> CDP. ATP + CMP <=> ADP + CDP (R00512, EC 2.7.4.25). Catalysed by CMP/dCMP kinase: kcy (LPO_1417).
* dCMP => Deoxycytidine. dCMP + H2O <=> Deoxycytidine + Orthophosphate (R01664, EC 3.1.3.5). Catalysed by 5'-nucleotidase: LPO_2956; 5'/3'-nucleotidase: surE.
* dCMP <=> dCDP. ATP + dCMP <=> ADP + dCDP (R01665, EC 2.7.4.25). Catalysed by CMP/dCMP kinase: kcy.
* 2'-Deoxy-5-hydroxymethylcytidine-5'-diphosphate => 2'-Deoxy-5-hydroxymethylcytidine-5'-triphosphate. 2'-Deoxy-5-hydroxymethylcytidine-5'-diphosphate + ATP <=> 2'-Deoxy-5-hydroxymethylcytidine-5'-triphosphate + ADP (R00139, EC 2.7.4.6). Catalysed by nucleoside-diphosphate kinase: ndk.
* Deoxycytidine => Deoxyuridine. Deoxycytidine + H2O <=> Deoxyuridine + Ammonia (R02485, EC 3.5.4.5). Catalysed by cytidine deaminase: LPO_1432.
* dCTP => dUTP. dCTP + H2O <=> dUTP + Ammonia (R02325, EC 3.5.4.13). Catalysed by dCTP deaminase: dcd (LPO_3284).
* Cytidine => CMP. GTP + Cytidine <=> GDP + CMP (R00517, EC 2.7.1.48). Catalysed by uridine kinase: udk, LPO_1180.
* Cytidine => CMP. dATP + Cytidine <=> dADP + CMP (R01548). Catalysed by uridine kinase: udk, LPO_1180.
* Cytidine => Uridine. Cytidine + H2O <=> Uridine + Ammonia (R01878, EC 3.5.4.5). Catalysed by cytidine deaminase: LPO_1432.
* Cytidine => CMP. dGTP + Cytidine <=> dGDP + CMP (R02091). Catalysed by uridine kinase: udk, LPO_1180.
* Cytidine => CMP. dCTP + Cytidine <=> dCDP + CMP (R02371). Catalysed by uridine kinase: udk, LPO_1180.
* Cytidine => CMP. dUTP + Cytidine <=> dUDP + CMP (R02372). Catalysed by uridine kinase: udk, LPO_1180.
* 3'-UMP => Uridine. 3'-UMP + H2O <=> Uridine + Orthophosphate (R01877, EC 3.1.3.6). Catalysed by 5'/3'-nucleotidase: surE.
* 3'-CMP => Cytidine. 3'-CMP + H2O <=> Cytidine + Orthophosphate (R02370, EC 3.1.3.6). Catalysed by 5'/3'-nucleotidase: surE.

Modules complete in this genome:
* Pyrimidine ribonucleotide biosynthesis, UMP => UDP/UTP,CDP/CTP (M00052)
* Deoxyribonucleotide biosynthesis, ADP/GDP/CDP/UDP => dATP/dGTP/dCTP/dUTP (M00053)
* Pyrimidine deoxyribonucleotide biosynthesis, UDP => dTTP (M00938)
